# RNA degradation - Mesomycoplasma hyopneumoniae 168
KEGG pathway mhn03018
Organism: Mesomycoplasma hyopneumoniae 168 (Prokaryotes > Bacteria > Mycoplasmatota > Mesomycoplasma)
Genes are placed on KEGG's reference pathway by orthology. The organism may not use every step.
Class: Genetic Information Processing > Folding, sorting and degradation

Genes
* eno (MHP168_271): Enolase [K01689; EC 4.2.1.11]
* vacB (MHP168_036): VACB-like ribonuclease II [K12573; EC 3.1.13.1]
* MHP168_097: Putative serine protease, subtilase family active site [K12574; EC 3.1.-.-]
* MHP168_010: Putative uncharacterized protein [K12574; EC 3.1.-.-]
* pfkA (MHP168_191): 6-phosphofructokinase [K00850; EC 2.7.1.11]
* dnaK (MHP168_069): Chaperone protein dnaK [K04043]
